One subsystem of bin52.mdl (vicru93/Community-scale-metabolic-modelling-in-AD), a genome-scale metabolic model of an organism or community that the file does not name: 4 reactions and 7 genes.
The model file names no subsystems; reactions are grouped by the subsystem or pathway that their identifiers have in BiGG, VMH, KEGG or MetaCyc, so a group may be only a fragment of its pathway.

1. aldose reductase (methylglyoxal), EC 1.1.1.-
   NADPH + H+ + 2-Oxopropanal <-> NADP + Acetol  (cytosol)
   Genes: bin52.fa_assembly.RAST.CDS.201 and bin52.fa_assembly.RAST.CDS.201_mRNA
   Rhea 27989, 27988; KEGG R02528; MetaNetX MNXR95788

2. Propane-1,3-diol:NAD+ 1-oxidoreductase, EC 1.1.1.202, 1.1.1.1
   NADH + H+ + Propanal <-> NAD + Optal  (cytosol)
   Genes: bin52.fa_assembly.RAST.CDS.295 and bin52.fa_assembly.RAST.CDS.493_mRNA and bin52.fa_assembly.RAST.CDS.493
   Rhea 50707; KEGG R02377; MetaNetX MNXR95727

3. 2-oxobutanoate:ferredoxin 2-oxidoreductase (CoA-propanoylating), EC 1.2.7.1, 1.2.7.2
   CoA + 2-Oxobutyrate + 2 Oxidizedferredoxin -> CO2 + H+ + Propionyl-CoA + 2 Reducedferredoxin  (cytosol)
   Genes: bin52.fa_assembly.RAST.CDS.659 and bin52.fa_assembly.RAST.CDS.659_mRNA
   KEGG R01199; MetaNetX MNXR106860

4. Lactoyl-CoA hydro-lyase, EC 4.2.1.54
   Lactoyl-CoA -> Acrylyl-CoA + H2O  (cytosol)
   Rhea 21059; KEGG R02963; MetaNetX MNXR101022, MNXR122044

Subsystem: Propanoate metabolism